One subsystem of Alcanivorax-pacificus (paromita98/RECONSTRUCTION-OF-GENOME-SCALE-METABOLIC-MODEL), a genome-scale metabolic model of Isoalcanivorax pacificus: 7 reactions and 2 genes.

reaction | equation | compartment | EC | gene rule | PMID
L-Cysteine hydrogen-sulfide-lyase (deaminating; pyruvate-forming) | H2O + L-Cysteine -> H+ + NH3 + Pyruvate + H2S | cytosol | 4.4.1.1, 4.2.1.15 | NZ_CP004387_1_1842771_1843877 or NZ_CP004387_1_3872902_3871640 | -
L-Cystine L-Cysteine-lyase (deaminating) | H2O + L-Cystine <-> NH3 + Pyruvate + Thiocysteine | cytosol | 4.4.1.1, 4.2.1.15 | NZ_CP004387_1_1842771_1843877 or NZ_CP004387_1_3872902_3871640 | -
Cystathionine L-homocysteine-lyase (deaminating) | H2O + Cystathionine -> NH3 + Pyruvate + Homocysteine | cytosol | 4.4.1.13, 4.4.1.6, 4.4.1.8 | - | -
Selenocystathionine L-homocysteine-lyase (deaminating) | H2O + Selenocystathionine -> NH3 + Pyruvate + Selenohomocysteine | cytosol | 4.4.1.13, 4.4.1.6, 4.4.1.8 | - | -
S-Alkyl-L-cysteine alkylthiol-lyase (deaminating) | H2O + H+ + S-Alkyl-L-cysteine -> NH3 + Pyruvate + Alkyl thiol | cytosol | 4.4.1.13, 4.4.1.6, 4.4.1.8 | - | -
RS-CH2-CH(NH3+)COO- thiol-lyase (deaminating) | H2O + H+ + S-Aryl-L-cysteine -> NH3 + Pyruvate + RSH | cytosol | 4.4.1.13, 4.4.1.6, 4.4.1.8 | - | -
L-cystathionine L-homocysteine-lyase (deaminating; pyruvate-forming) | H2O + (2R)-2-azaniumyl-4-{[(2R)-2-azaniumyl-2-carboxylatoethyl]sulfanyl}butanoate -> NH3 + Pyruvate + Homocysteine | cytosol | 4.4.1.13, 4.4.1.6, 4.4.1.8 | - | -

Genes: NZ_CP004387_1_1842771_1843877, NZ_CP004387_1_3872902_3871640

Subsystem: glucosinolate biosynthesis from trihomomethionine